KBase model GCF_001548015.1: Transport, Inner Membrane
Organism: Methylobacterium aquaticum
44 reactions and 163 genes.
The model file names no subsystems; reactions are grouped by the subsystem or pathway that their identifiers have in BiGG, VMH, KEGG or MetaCyc, so a group may be only a fragment of its pathway.

1. ornithine transport via ABC system (rxn05156_c0), EC 3.6.3.21
   H2O [cytosol] + ATP [cytosol] + Ornithine [extracellular space] => ADP [cytosol] + Phosphate [cytosol] + Ornithine [cytosol] + H+ [cytosol]
   Genes: Maq22A_RS10590

2. Cob(1)alamin transport via ABC system (rxn10147_c0), EC 3.6.3.33
   H2O [cytosol] + ATP [cytosol] + Cbl [extracellular space] => ADP [cytosol] + Phosphate [cytosol] + H+ [cytosol] + Cbl [cytosol]
   Genes: Maq22A_RS24170 and Maq22A_RS10770

3. D-glucosamine transport via PEP:Pyr PTS (rxn05569_c0)
   Phosphoenolpyruvate [cytosol] + GLUM [extracellular space] <=> Pyruvate [cytosol] + D-Glucosamine phosphate [cytosol]
   Genes: Maq22A_RS03170

4. D-fructose transport via PEP:Pyr PTS (rxn05560_c0)
   Phosphoenolpyruvate [cytosol] + D-Fructose [extracellular space] <=> Pyruvate [cytosol] + D-fructose-1-phosphate [cytosol]
   Genes: Maq22A_RS03170 and Maq22A_RS03160

5. mannitol transport via PEP:Pyr PTS (rxn05617_c0)
   Phosphoenolpyruvate [cytosol] + D-Mannitol [extracellular space] <=> Pyruvate [cytosol] + D-mannitol-1-phosphate [cytosol]
   Genes: Maq22A_RS03170

6. maltose transport via PEP:Pyr PTS (rxn05607_c0)
   Phosphoenolpyruvate [cytosol] + Maltose [extracellular space] <=> Pyruvate [cytosol] + maltose-6-phosphate [cytosol]
   Genes: Maq22A_RS03170

7. sucrose transport via PEP:Pyr PTS (rxn05655_c0)
   Phosphoenolpyruvate [cytosol] + Sucrose [extracellular space] <=> Pyruvate [cytosol] + 6-Phosphosucrose [cytosol]
   Genes: Maq22A_RS03170

8. Galactitol transport via PEP:Pyr PTS (rxn05567_c0)
   Phosphoenolpyruvate [cytosol] + Dulcose [extracellular space] <=> Pyruvate [cytosol] + Galactitol 1-phosphate [cytosol]
   Genes: Maq22A_RS03170

9. N-Acetyl-D-glucosamine transport via PEP:Pyr PTS (rxn05485_c0)
   Phosphoenolpyruvate [cytosol] + N-Acetyl-D-glucosamine [extracellular space] <=> Pyruvate [cytosol] + N-Acetyl-D-glucosamine 6-phosphate [cytosol]
   Genes: Maq22A_RS03170

10. arbutin transport via PEP:Pyr PTS (rxn05501_c0)
   Phosphoenolpyruvate [cytosol] + Ursin [extracellular space] <=> Pyruvate [cytosol] + Arbutin-6P [cytosol]
   Genes: Maq22A_RS03170

11. D-sorbitol transport via PEP:Pyr PTS (rxn10184_c0)
   Phosphoenolpyruvate [cytosol] + Sorbitol [extracellular space] <=> Pyruvate [cytosol] + Sorbitol 6-phosphate [cytosol]
   Genes: Maq22A_RS03170

12. D-mannose transport via PEP:Pyr PTS (rxn05610_c0)
   Phosphoenolpyruvate [cytosol] + D-Mannose [extracellular space] <=> Pyruvate [cytosol] + D-mannose-6-phosphate [cytosol]
   Genes: Maq22A_RS03170

13. D-glucose transport via PEP:Pyr PTS (rxn05226_c0)
   D-Glucose [extracellular space] + Phosphoenolpyruvate [cytosol] <=> Pyruvate [cytosol] + D-glucose-6-phosphate [cytosol]
   Genes: Maq22A_RS03170

14. trehalose transport via PEP:Pyr PTS (rxn02005_c0)
   Phosphoenolpyruvate [cytosol] + TRHL [extracellular space] <=> Pyruvate [cytosol] + Trehalose 6-phosphate [cytosol]
   Genes: Maq22A_RS03170

15. ATP phosphohydrolase (glycerol-3-phosphate-importing) (rxn05158_c0), EC 3.6.3.20, 7.6.2.j
   H2O [cytosol] + ATP [cytosol] + Glycerol-3-phosphate [extracellular space] => ADP [cytosol] + Phosphate [cytosol] + H+ [cytosol] + Glycerol-3-phosphate [cytosol]
   Genes: (Maq22A_RS25275 and Maq22A_RS10550 and Maq22A_RS10555) or Maq22A_RS25260 or (Maq22A_RS10565 and Maq22A_RS25280) or (Maq22A_RS10560 and Maq22A_RS25255 and Maq22A_RS10575)

16. nonpolar-amino-acid-transporting ATPase (rxn05161_c0), EC 3.6.3.22
   H2O [cytosol] + ATP [cytosol] + L-Leucine [extracellular space] => ADP [cytosol] + Phosphate [cytosol] + H+ [cytosol] + L-Leucine [cytosol]
   Genes: (Maq22A_RS03310 and Maq22A_RS02835 and Maq22A_RS06485 and Maq22A_RS18845 and Maq22A_RS14490 and Maq22A_RS32860 and Maq22A_RS01420 and Maq22A_RS13175 and Maq22A_RS27455 and Maq22A_RS06930 and Maq22A_RS31685 and Maq22A_RS26470 and Maq22A_RS19960 and Maq22A_RS31780 and Maq22A_RS08490 and Maq22A_RS32625 and Maq22A_RS14535 and Maq22A_RS29735 and Maq22A_RS32415) or (Maq22A_RS01415 and Maq22A_RS32405 and Maq22A_RS32875 and Maq22A_RS02815 and Maq22A_RS19975 and Maq22A_RS11535 and Maq22A_RS32605 and Maq22A_RS14505) or (Maq22A_RS18835 and Maq22A_RS32615 and Maq22A_RS06945 and Maq22A_RS06475 and Maq22A_RS03320 and Maq22A_RS27465 and Maq22A_RS08480 and Maq22A_RS14545 and Maq22A_RS01410 and Maq22A_RS13185 and Maq22A_RS32425 and Maq22A_RS31790) or (Maq22A_RS02830 and Maq22A_RS08485 and Maq22A_RS03315 and Maq22A_RS18825 and Maq22A_RS31785 and Maq22A_RS32620 and Maq22A_RS32410 and Maq22A_RS19965 and Maq22A_RS26460 and Maq22A_RS27460 and Maq22A_RS34650 and Maq22A_RS26465 and Maq22A_RS31690 and Maq22A_RS06925 and Maq22A_RS14495 and Maq22A_RS06480 and Maq22A_RS14540 and Maq22A_RS01395) or (Maq22A_RS01405 and Maq22A_RS18830 and Maq22A_RS32610 and Maq22A_RS13190 and Maq22A_RS14500 and Maq22A_RS29725 and Maq22A_RS19970 and Maq22A_RS31795 and Maq22A_RS32420 and Maq22A_RS02820 and Maq22A_RS08475 and Maq22A_RS14550 and Maq22A_RS26455 and Maq22A_RS32870 and Maq22A_RS03260 and Maq22A_RS06470 and Maq22A_RS17510 and Maq22A_RS03325 and Maq22A_RS06940) or (Maq22A_RS08500 and Maq22A_RS26450 and Maq22A_RS28020)

17. nonpolar-amino-acid-transporting ATPase (rxn05219_c0), EC 3.6.3.22
   H2O [cytosol] + ATP [cytosol] + L-Methionine [extracellular space] => ADP [cytosol] + Phosphate [cytosol] + L-Methionine [cytosol] + H+ [cytosol]
   Genes: Maq22A_RS13470 and Maq22A_RS13465

18. ATP phosphohydrolase (polar-amino-acid-importing) (rxn05164_c0), EC 3.6.3.21
   H2O [cytosol] + ATP [cytosol] + L-Histidine [extracellular space] => ADP [cytosol] + Phosphate [cytosol] + H+ [cytosol] + L-Histidine [cytosol]
   Genes: Maq22A_RS06275 or Maq22A_RS06285 or Maq22A_RS06280

19. ethanesulfonate transport via ABC system (rxn05552_c0)
   H2O [cytosol] + ATP [cytosol] + ethanesulfonate [extracellular space] => ADP [cytosol] + Phosphate [cytosol] + H+ [cytosol] + ethanesulfonate [cytosol]
   Genes: Maq22A_RS22035 and Maq22A_RS00060 and Maq22A_RS10465 and Maq22A_RS32755 and Maq22A_RS05440 and Maq22A_RS10460 and Maq22A_RS10455 and Maq22A_RS22040 and Maq22A_RS15480 and Maq22A_RS05435 and Maq22A_RS25565

20. ATP phosphohydrolase (taurine-importing) (rxn05172_c0), EC 3.6.3.36, 3.A.1.17.-
   H2O [cytosol] + ATP [cytosol] + Taurine [extracellular space] => ADP [cytosol] + Phosphate [cytosol] + H+ [cytosol] + Taurine [cytosol]
   Genes: (Maq22A_RS22035 and Maq22A_RS00060 and Maq22A_RS32755 and Maq22A_RS10465 and Maq22A_RS05440 and Maq22A_RS10460 and Maq22A_RS10455 and Maq22A_RS22040 and Maq22A_RS05435 and Maq22A_RS15480 and Maq22A_RS25565) or (Maq22A_RS22045 and Maq22A_RS05445 and Maq22A_RS23080 and Maq22A_RS32760) or (Maq22A_RS23070 and Maq22A_RS00980 and Maq22A_RS18895) or Maq22A_RS18890 or (Maq22A_RS00985 and Maq22A_RS18900 and Maq22A_RS23075)

21. 2-dehydro-3-deoxy-D-gluconate transport via proton symport, reversible (rxn05681_c0)
   H+ [extracellular space] + 2-keto-3-deoxygluconate [extracellular space] <=> H+ [cytosol] + 2-keto-3-deoxygluconate [cytosol]
   Genes: Maq22A_RS31110

22. spermidine transport via ABC system (rxn05175_c0), EC 3.6.3.31
   H2O [cytosol] + ATP [cytosol] + Spermidine [extracellular space] => ADP [cytosol] + Phosphate [cytosol] + H+ [cytosol] + Spermidine [cytosol]
   Genes: Maq22A_RS06630 and Maq22A_RS31145 and Maq22A_RS16250 and Maq22A_RS16245 and Maq22A_RS06635 and Maq22A_RS32655 and Maq22A_RS06625 and Maq22A_RS16255 and Maq22A_RS31155 and Maq22A_RS32720

23. D-methionine transport via ABC system (rxn05183_c0), EC 7.4.2.j
   H2O [cytosol] + ATP [cytosol] + D-Methionine [extracellular space] => ADP [cytosol] + Phosphate [cytosol] + H+ [cytosol] + D-Methionine [cytosol]
   Genes: Maq22A_RS13470 and Maq22A_RS13465

24. ATP phosphohydrolase (polar-amino-acid-importing) (rxn05151_c0), EC 3.6.3.21
   H2O [cytosol] + ATP [cytosol] + L-Lysine [extracellular space] => ADP [cytosol] + Phosphate [cytosol] + L-Lysine [cytosol] + H+ [cytosol]
   Genes: Maq22A_RS10590

25. putrescine transport via ABC system (rxn05163_c0), EC 3.6.3.31
   H2O [cytosol] + ATP [cytosol] + Putrescine [extracellular space] => ADP [cytosol] + Phosphate [cytosol] + H+ [cytosol] + Putrescine [cytosol]
   Genes: Maq22A_RS06630 and Maq22A_RS31145 and Maq22A_RS16250 and Maq22A_RS16245 and Maq22A_RS06635 and Maq22A_RS06625 and Maq22A_RS31155 and Maq22A_RS16255 and Maq22A_RS32655 and Maq22A_RS32720

26. 3-phenylpropionate transport via proton symport, reversible (rxn10133_c0)
   H+ [extracellular space] + Phenylpropanoate [extracellular space] <=> H+ [cytosol] + Phenylpropanoate [cytosol]
   Genes: Maq22A_RS20590 and Maq22A_RS28865 and Maq22A_RS26370 and Maq22A_RS08050

27. L-arabinose transport via ABC system (rxn05173_c0)
   H2O [cytosol] + ATP [cytosol] + L-Arabinose [extracellular space] => ADP [cytosol] + Phosphate [cytosol] + H+ [cytosol] + L-Arabinose [cytosol]
   Genes: (Maq22A_RS18965 and Maq22A_RS07500) or Maq22A_RS07495 or Maq22A_RS07490

28. ATP phosphohydrolase (disaccharide-importing) (rxn05608_c0), EC 3.6.3.18
   H2O [cytosol] + ATP [cytosol] + Amylotriose [extracellular space] => ADP [cytosol] + Phosphate [cytosol] + H+ [cytosol] + Amylotriose [cytosol]
   Genes: Maq22A_RS09665 and Maq22A_RS12785 and Maq22A_RS09670 and Maq22A_RS05500 and Maq22A_RS12775 and Maq22A_RS12770

29. ATP phosphohydrolase (polar-amino-acid-importing) (rxn05152_c0), EC 3.6.3.21
   H2O [cytosol] + ATP [cytosol] + L-Aspartate [extracellular space] => ADP [cytosol] + Phosphate [cytosol] + L-Aspartate [cytosol] + H+ [cytosol]
   Genes: Maq22A_RS17670 and Maq22A_RS15610 and Maq22A_RS15605 and Maq22A_RS17675 and Maq22A_RS15615 and Maq22A_RS17665 and Maq22A_RS17660

30. Maltose-ABC transport (rxn05170_c0), EC 3.6.3.18, 3.6.3.19, 3.A.1.1.-
   H2O [cytosol] + ATP [cytosol] + Maltose [extracellular space] => ADP [cytosol] + Phosphate [cytosol] + H+ [cytosol] + Maltose [cytosol]
   Genes: Maq22A_RS12785 or (Maq22A_RS09665 and Maq22A_RS09670 and Maq22A_RS05500 and Maq22A_RS12775 and Maq22A_RS12770)

31. ATP phosphohydrolase (polar-amino-acid-importing) (rxn05146_c0), EC 3.6.3.21
   H2O [cytosol] + ATP [cytosol] + L-Glutamate [extracellular space] => ADP [cytosol] + Phosphate [cytosol] + L-Glutamate [cytosol] + H+ [cytosol]
   Genes: Maq22A_RS17670 and Maq22A_RS15610 and Maq22A_RS15605 and Maq22A_RS17675 and Maq22A_RS15615 and Maq22A_RS17665 and Maq22A_RS17660

32. Isethionate transport via ABC system (rxn05594_c0)
   H2O [cytosol] + ATP [cytosol] + Isethionate [extracellular space] => ADP [cytosol] + Phosphate [cytosol] + H+ [cytosol] + Isethionate [cytosol]
   Genes: Maq22A_RS22035 and Maq22A_RS00060 and Maq22A_RS10465 and Maq22A_RS32755 and Maq22A_RS05440 and Maq22A_RS10460 and Maq22A_RS10455 and Maq22A_RS22040 and Maq22A_RS15480 and Maq22A_RS05435 and Maq22A_RS25565

33. butanesulfonate transport via ABC system (rxn05512_c0)
   H2O [cytosol] + ATP [cytosol] + butanesulfonate [extracellular space] => ADP [cytosol] + Phosphate [cytosol] + H+ [cytosol] + butanesulfonate [cytosol]
   Genes: Maq22A_RS22035 and Maq22A_RS00060 and Maq22A_RS32755 and Maq22A_RS10465 and Maq22A_RS05440 and Maq22A_RS10460 and Maq22A_RS10455 and Maq22A_RS22040 and Maq22A_RS15480 and Maq22A_RS05435 and Maq22A_RS25565

34. Glycine betaine transport via ABC system (rxn05181_c0), EC 3.A.1.12.-
   H2O [cytosol] + ATP [cytosol] + BET [extracellular space] => ADP [cytosol] + Phosphate [cytosol] + H+ [cytosol] + BET [cytosol]
   Genes: (Maq22A_RS13730 and Maq22A_RS13720) or (Maq22A_RS27215 and Maq22A_RS21915) or Maq22A_RS27205 or Maq22A_RS13730

35. nonpolar-amino-acid-transporting ATPase (rxn05165_c0), EC 3.6.3.22
   H2O [cytosol] + ATP [cytosol] + L-Proline [extracellular space] => ADP [cytosol] + Phosphate [cytosol] + H+ [cytosol] + L-Proline [cytosol]
   Genes: (Maq22A_RS27215 and Maq22A_RS21915) or Maq22A_RS27205

36. manganese transport in via proton symport (rxn05618_c0), EC 2.A.55.-.-
   Mn2+ [extracellular space] + H+ [extracellular space] => Mn2+ [cytosol] + H+ [cytosol]
   Genes: Maq22A_RS03925

37. monosaccharide-transporting ATPase (rxn05160_c0), EC 3.6.3.17
   H2O [cytosol] + ATP [cytosol] + D-Ribose [extracellular space] => ADP [cytosol] + Phosphate [cytosol] + H+ [cytosol] + D-Ribose [cytosol]
   Genes: Maq22A_RS26950 and Maq22A_RS26945 and Maq22A_RS26975 and Maq22A_RS26970

38. Crotono-betaine ABC transport (rxn05192_c0)
   H2O [cytosol] + ATP [cytosol] + crotonobetaine [extracellular space] => ADP [cytosol] + Phosphate [cytosol] + H+ [cytosol] + crotonobetaine [cytosol]
   Genes: Maq22A_RS13730 and Maq22A_RS13720

39. sulfoacetate transport via ABC system (rxn05656_c0)
   H2O [cytosol] + ATP [cytosol] + Sulfoacetate [extracellular space] => ADP [cytosol] + Phosphate [cytosol] + H+ [cytosol] + Sulfoacetate [cytosol]
   Genes: Maq22A_RS22035 and Maq22A_RS00060 and Maq22A_RS10465 and Maq22A_RS32755 and Maq22A_RS05440 and Maq22A_RS10460 and Maq22A_RS10455 and Maq22A_RS22040 and Maq22A_RS15480 and Maq22A_RS05435 and Maq22A_RS25565

40. maltohexaose transport via ABC system (rxn10174_c0)
   H2O [cytosol] + ATP [cytosol] + Maltohexaose [extracellular space] => ADP [cytosol] + Phosphate [cytosol] + H+ [cytosol] + Maltohexaose [cytosol]
   Genes: (Maq22A_RS09670 and Maq22A_RS12775) or (Maq22A_RS09665 and Maq22A_RS05500 and Maq22A_RS12770) or Maq22A_RS12785

41. nonpolar-amino-acid-transporting ATPase (rxn05179_c0), EC 3.6.3.22
   H2O [cytosol] + ATP [cytosol] + L-Isoleucine [extracellular space] => ADP [cytosol] + Phosphate [cytosol] + H+ [cytosol] + L-Isoleucine [cytosol]
   Genes: (Maq22A_RS03310 and Maq22A_RS02835 and Maq22A_RS06485 and Maq22A_RS18845 and Maq22A_RS14490 and Maq22A_RS32860 and Maq22A_RS13175 and Maq22A_RS01420 and Maq22A_RS27455 and Maq22A_RS31685 and Maq22A_RS32415 and Maq22A_RS26470 and Maq22A_RS19960 and Maq22A_RS31780 and Maq22A_RS08490 and Maq22A_RS06930 and Maq22A_RS32625 and Maq22A_RS29735 and Maq22A_RS14535) or (Maq22A_RS01415 and Maq22A_RS32405 and Maq22A_RS32875 and Maq22A_RS02815 and Maq22A_RS19975 and Maq22A_RS11535 and Maq22A_RS32605 and Maq22A_RS14505) or (Maq22A_RS18835 and Maq22A_RS32615 and Maq22A_RS06945 and Maq22A_RS06475 and Maq22A_RS03320 and Maq22A_RS27465 and Maq22A_RS08480 and Maq22A_RS14545 and Maq22A_RS01410 and Maq22A_RS13185 and Maq22A_RS32425 and Maq22A_RS31790) or (Maq22A_RS02830 and Maq22A_RS08485 and Maq22A_RS18825 and Maq22A_RS03315 and Maq22A_RS32620 and Maq22A_RS31785 and Maq22A_RS32410 and Maq22A_RS19965 and Maq22A_RS26460 and Maq22A_RS27460 and Maq22A_RS34650 and Maq22A_RS31690 and Maq22A_RS26465 and Maq22A_RS06925 and Maq22A_RS14495 and Maq22A_RS06480 and Maq22A_RS14540 and Maq22A_RS01395) or (Maq22A_RS18830 and Maq22A_RS32610 and Maq22A_RS06940 and Maq22A_RS13190 and Maq22A_RS14500 and Maq22A_RS29725 and Maq22A_RS19970 and Maq22A_RS32870 and Maq22A_RS32420 and Maq22A_RS26455 and Maq22A_RS08475 and Maq22A_RS31795 and Maq22A_RS14550 and Maq22A_RS02820 and Maq22A_RS03260 and Maq22A_RS06470 and Maq22A_RS17510 and Maq22A_RS03325 and Maq22A_RS01405)

42. methanesulfonate transport via ABC system (rxn05621_c0)
   H2O [cytosol] + ATP [cytosol] + methanesulfonate [extracellular space] => ADP [cytosol] + Phosphate [cytosol] + H+ [cytosol] + methanesulfonate [cytosol]
   Genes: Maq22A_RS22035 and Maq22A_RS00060 and Maq22A_RS10465 and Maq22A_RS32755 and Maq22A_RS05440 and Maq22A_RS10460 and Maq22A_RS10455 and Maq22A_RS22040 and Maq22A_RS05435 and Maq22A_RS15480 and Maq22A_RS25565

43. ATP phosphohydrolase (polar-amino-acid-importing) (rxn05155_c0), EC 3.6.3.21, 7.4.2.1
   H2O [cytosol] + ATP [cytosol] + L-Glutamine [extracellular space] => ADP [cytosol] + Phosphate [cytosol] + L-Glutamine [cytosol] + H+ [cytosol]
   Genes: Maq22A_RS06120

44. nonpolar-amino-acid-transporting ATPase (rxn05168_c0), EC 3.6.3.22
   H2O [cytosol] + ATP [cytosol] + L-Valine [extracellular space] => ADP [cytosol] + Phosphate [cytosol] + H+ [cytosol] + L-Valine [cytosol]
   Genes: (Maq22A_RS03310 and Maq22A_RS02835 and Maq22A_RS06485 and Maq22A_RS18845 and Maq22A_RS14490 and Maq22A_RS32860 and Maq22A_RS08490 and Maq22A_RS13175 and Maq22A_RS01420 and Maq22A_RS27455 and Maq22A_RS31685 and Maq22A_RS32415 and Maq22A_RS06930 and Maq22A_RS19960 and Maq22A_RS31780 and Maq22A_RS26470 and Maq22A_RS32625 and Maq22A_RS29735 and Maq22A_RS14535) or (Maq22A_RS01415 and Maq22A_RS32405 and Maq22A_RS32875 and Maq22A_RS02815 and Maq22A_RS19975 and Maq22A_RS11535 and Maq22A_RS32605 and Maq22A_RS14505) or (Maq22A_RS18835 and Maq22A_RS32615 and Maq22A_RS06475 and Maq22A_RS06945 and Maq22A_RS03320 and Maq22A_RS27465 and Maq22A_RS08480 and Maq22A_RS14545 and Maq22A_RS01410 and Maq22A_RS13185 and Maq22A_RS32425 and Maq22A_RS31790) or (Maq22A_RS02830 and Maq22A_RS08485 and Maq22A_RS03315 and Maq22A_RS18825 and Maq22A_RS31785 and Maq22A_RS32620 and Maq22A_RS32410 and Maq22A_RS19965 and Maq22A_RS26460 and Maq22A_RS27460 and Maq22A_RS34650 and Maq22A_RS31690 and Maq22A_RS26465 and Maq22A_RS06925 and Maq22A_RS14495 and Maq22A_RS06480 and Maq22A_RS01395 and Maq22A_RS14540) or (Maq22A_RS01405 and Maq22A_RS18830 and Maq22A_RS32610 and Maq22A_RS13190 and Maq22A_RS14500 and Maq22A_RS29725 and Maq22A_RS19970 and Maq22A_RS26455 and Maq22A_RS32420 and Maq22A_RS02820 and Maq22A_RS31795 and Maq22A_RS14550 and Maq22A_RS08475 and Maq22A_RS32870 and Maq22A_RS03260 and Maq22A_RS06470 and Maq22A_RS17510 and Maq22A_RS03325 and Maq22A_RS06940)

Genes: Maq22A_RS10590, Maq22A_RS24170, Maq22A_RS10770, Maq22A_RS03170, Maq22A_RS03160, Maq22A_RS25275, Maq22A_RS10550, Maq22A_RS10555, Maq22A_RS25260, Maq22A_RS10565, Maq22A_RS25280, Maq22A_RS10560, Maq22A_RS25255, Maq22A_RS10575, Maq22A_RS03310, Maq22A_RS02835, Maq22A_RS06485, Maq22A_RS18845, Maq22A_RS14490, Maq22A_RS32860, Maq22A_RS01420, Maq22A_RS13175, Maq22A_RS27455, Maq22A_RS06930, Maq22A_RS31685, Maq22A_RS26470, Maq22A_RS19960, Maq22A_RS31780, Maq22A_RS08490, Maq22A_RS32625, Maq22A_RS14535, Maq22A_RS29735, Maq22A_RS32415, Maq22A_RS01415, Maq22A_RS32405, Maq22A_RS32875, Maq22A_RS02815, Maq22A_RS19975, Maq22A_RS11535, Maq22A_RS32605, Maq22A_RS14505, Maq22A_RS18835, Maq22A_RS32615, Maq22A_RS06945, Maq22A_RS06475, Maq22A_RS03320, Maq22A_RS27465, Maq22A_RS08480, Maq22A_RS14545, Maq22A_RS01410, Maq22A_RS13185, Maq22A_RS32425, Maq22A_RS31790, Maq22A_RS02830, Maq22A_RS08485, Maq22A_RS03315, Maq22A_RS18825, Maq22A_RS31785, Maq22A_RS32620, Maq22A_RS32410, Maq22A_RS19965, Maq22A_RS26460, Maq22A_RS27460, Maq22A_RS34650, Maq22A_RS26465, Maq22A_RS31690, Maq22A_RS06925, Maq22A_RS14495, Maq22A_RS06480, Maq22A_RS14540, Maq22A_RS01395, Maq22A_RS01405, Maq22A_RS18830, Maq22A_RS32610, Maq22A_RS13190, Maq22A_RS14500, Maq22A_RS29725, Maq22A_RS19970, Maq22A_RS31795, Maq22A_RS32420, Maq22A_RS02820, Maq22A_RS08475, Maq22A_RS14550, Maq22A_RS26455, Maq22A_RS32870, Maq22A_RS03260, Maq22A_RS06470, Maq22A_RS17510, Maq22A_RS03325, Maq22A_RS06940, Maq22A_RS08500, Maq22A_RS26450, Maq22A_RS28020, Maq22A_RS13470, Maq22A_RS13465, Maq22A_RS06275, Maq22A_RS06285, Maq22A_RS06280, Maq22A_RS22035, Maq22A_RS00060, Maq22A_RS10465, Maq22A_RS32755, Maq22A_RS05440, Maq22A_RS10460, Maq22A_RS10455, Maq22A_RS22040, Maq22A_RS15480, Maq22A_RS05435, Maq22A_RS25565, Maq22A_RS22045, Maq22A_RS05445, Maq22A_RS23080, Maq22A_RS32760, Maq22A_RS23070, Maq22A_RS00980, Maq22A_RS18895, Maq22A_RS18890, Maq22A_RS00985, Maq22A_RS18900, Maq22A_RS23075, Maq22A_RS31110, Maq22A_RS06630, Maq22A_RS31145, Maq22A_RS16250, Maq22A_RS16245, Maq22A_RS06635, Maq22A_RS32655, Maq22A_RS06625, Maq22A_RS16255, Maq22A_RS31155, Maq22A_RS32720, Maq22A_RS20590, Maq22A_RS28865, Maq22A_RS26370, Maq22A_RS08050, Maq22A_RS18965, Maq22A_RS07500, Maq22A_RS07495, Maq22A_RS07490, Maq22A_RS09665, Maq22A_RS12785, Maq22A_RS09670, Maq22A_RS05500, Maq22A_RS12775, Maq22A_RS12770, Maq22A_RS17670, Maq22A_RS15610, Maq22A_RS15605, Maq22A_RS17675, Maq22A_RS15615, Maq22A_RS17665, Maq22A_RS17660, Maq22A_RS13730, Maq22A_RS13720, Maq22A_RS27215, Maq22A_RS21915, Maq22A_RS27205, Maq22A_RS03925, Maq22A_RS26950, Maq22A_RS26945, Maq22A_RS26975, Maq22A_RS26970, Maq22A_RS06120